Cardiolipin Biosynthesis CL(20:1(11Z)/20:1(11Z)/20:4(5Z,8Z,11Z,14Z)/22:0) (SMP0099983, PW101006)

Organism: Drosophila melanogaster
Category: Metabolite Pathway / Metabolic

Reactions:
1. NADH + Dihydroxyacetone phosphate + Hydrogen Ion => NAD + Glycerol 3-phosphate; catalyst: Glycerol-3-phosphate dehydrogenase [NAD(+)], cytoplasmic (Gpdh)
2. Gondoyl-CoA + Glycerol 3-phosphate => Coenzyme A + LPA(20:1(11Z)/0:0); catalyst: BcDNA.GH07066 (mino)
3. Gondoyl-CoA + LPA(20:1(11Z)/0:0) => Coenzyme A + PA(20:1(11Z)/20:1(11Z)); catalyst: 1-acyl-sn-glycerol-3-phosphate acyltransferase (Agpat1)
4. Transport: PA(20:1(11Z)/20:1(11Z)) [Mitochondrial Outer Membrane] => PA(20:1(11Z)/20:1(11Z)) [Mitochondrial Inner Membrane]
5. Cytidine triphosphate + PA(20:1(11Z)/20:1(11Z)) => CDP-DG(20:1(11Z)/20:1(11Z)) + Pyrophosphate; catalyst: Phosphatidate cytidylyltransferase (CdsA-RA); EC 2.7.7.41
6. CDP-DG(20:1(11Z)/20:1(11Z)) + Glycerol 3-phosphate => Cytidine monophosphate + PGP(20:1(11Z)/20:1(11Z)); catalyst: CDP-diacylglycerol--glycerol-3-phosphate 3-phosphatidyltransferase (PL D); EC 2.7.8.5
7. Water + PGP(20:1(11Z)/20:1(11Z)) => PG(20:1(11Z)/20:1(11Z)) + Phosphate; catalyst: Phosphatidylglycerophosphatase and protein-tyrosine phosphatase 1 (PTPMT1)
8. CDP-DG(20:4(5Z,8Z,11Z,14Z)/22:0) + PG(20:1(11Z)/20:1(11Z)) => Cytidine monophosphate + CL(20:1(11Z)/20:1(11Z)/20:4(5Z,8Z,11Z,14Z)/22:0); catalyst: Probable cardiolipin synthase (CMP-forming) (CLS)

Linked pathways:
Glycolysis via Dihydroxyacetone phosphate

Proteins:
Phosphatidate cytidylyltransferase (CdsA-RA, B6IDT4); BcDNA.GH07066 (mino, Q9Y137); 1-acyl-sn-glycerol-3-phosphate acyltransferase (Agpat1, Q9VYJ4); Glycerol-3-phosphate dehydrogenase [NAD(+)], cytoplasmic (Gpdh, Q9VML0); CDP-diacylglycerol--glycerol-3-phosphate 3-phosphatidyltransferase (PL D, Q9VE36); Phosphatidylglycerophosphatase and protein-tyrosine phosphatase 1 (PTPMT1, Q9VCI6); Probable cardiolipin synthase (CMP-forming) (CLS, Q9VBN4)

Metabolites:
CDP-DG(20:1(11Z)/20:1(11Z)); CDP-DG(20:4(5Z,8Z,11Z,14Z)/22:0); CL(20:1(11Z)/20:1(11Z)/20:4(5Z,8Z,11Z,14Z)/22:0); Coenzyme A; Cytidine monophosphate; Cytidine triphosphate; Dihydroxyacetone phosphate; Glycerol 3-phosphate; Gondoyl-CoA; Hydrogen Ion; LPA(20:1(11Z)/0:0); NAD; NADH; PA(20:1(11Z)/20:1(11Z)); PG(20:1(11Z)/20:1(11Z)); PGP(20:1(11Z)/20:1(11Z)); Phosphate; Pyrophosphate; Water

Description:
Cardiolipin (CL) is an important component of the inner mitochondrial membrane where it constitutes about 20% of the total lipid composition. It is essential for the optimal function of numerous enzymes that are involved in mitochondrial energy metabolism (Wikipedia). Cardiolipin biosynthesis occurs mainly in the mitochondria, but there also exists an alternative synthesis route for CDP-diacylglycerol that takes place in the endoplasmic reticulum. This second route may supplement this pathway. All membrane-localized enzymes are coloured dark green in the image. First, dihydroxyacetone phosphate (or glycerone phosphate) from glycolysis is used by the cytosolic enzyme glycerol-3-phosphate dehydrogenase [NAD(+)] to synthesize sn-glycerol 3-phosphate. Second, the mitochondrial outer membrane enzyme glycerol-3-phosphate acyltransferase esterifies an acyl-group to the sn-1 position of sn-glycerol 3-phosphate to form 1-acyl-sn-glycerol 3-phosphate (lysophosphatidic acid or LPA). Third, the enzyme 1-acyl-sn-glycerol-3-phosphate acyltransferase converts LPA into phosphatidic acid (PA or 1,2-diacyl-sn-glycerol 3-phosphate) by esterifying an acyl-group to the sn-2 position of the glycerol backbone. PA is then transferred to the inner mitochondrial membrane to continue cardiolipin synthesis. Fourth, magnesium-dependent phosphatidate cytidylyltransferase catalyzes the conversion of PA into CDP-diacylglycerol. Fifth, CDP-diacylglycerol--glycerol-3-phosphate 3-phosphatidyltransferase synthesizes phosphatidylglycerophosphate (PGP). Sixth, phosphatidylglycerophosphatase and protein-tyrosine phosphatase dephosphorylates PGP to form phosphatidylglycerol (PG). Last, cardiolipin synthase catalyzes the synthesis of cardiolipin by transferring a phosphatidyl group from a second CDP-diacylglycerol to PG. It requires a divalent metal cation cofactor.

References:
PMID 21676256, PMID 22409430, PMID 21985965, PMID 10731132, PMID 12537568, PMID 12537572